161_or_mb1_mdr_rdr_dp_mb2_lib_bz_fix (JorgeAEP/JorgeEspejel_MasterThesis): 4 hydroxyphenylacetate catabolism
Organism: an organism or community that the file does not name
7 reactions and 4 genes.
The model file names no subsystems; reactions are grouped by the subsystem or pathway that their identifiers have in BiGG, VMH, KEGG or MetaCyc, so a group may be only a fragment of its pathway.

1. 4 hydroxyphenylacetate 3 monooxygenase FADH2, EC 1.14.14.9
   Flavin adenine dinucleotide reduced + O2 + 4-Hydroxyphenylacetate => Flavin adenine dinucleotide oxidized + H2O + 3-4-Dihydroxyphenylacetate  (cytosol)
   MetaNetX MNXR95018

2. 3 4 dihydroxyphenylacetate 2 3 dioxygenase, EC 1.13.11.15
   3-4-Dihydroxyphenylacetate + O2 => 2-Hydroxy-5-carboxymethylmuconate-Semialdehyde + H+  (cytosol)
   Rhea 15633, 15634; KEGG R03303; MetaNetX MNXR94835

3. 4 carboxy 2 hydroxymuconate 6 semialdehyde dehydrogenase, EC 1.1.1.312, 1.2.1.60
   2-Hydroxy-5-carboxymethylmuconate-Semialdehyde + H2O + Nicotinamide adenine dinucleotide => 5-Carboxymethyl-2-hydroxymuconate + 2 H+ + Nicotinamide adenine dinucleotide - reduced  (cytosol)
   Genes: JKJGDJ_04272
   Rhea 15681, 15682; KEGG R04418; MetaNetX MNXR94997

4. 5 carboxymethyl 2 hydroxymuconate delta isomerase, EC 5.3.3.10
   5-Carboxymethyl-2-hydroxymuconate => 5-Carboxy-2-oxohept-3-enedioate  (cytosol)
   Genes: JKJGDJ_01222
   KEGG R04379; MetaNetX MNXR142618

5. 5 carboxy 2 oxohept 3 enedioate decarboxylation
   5-Carboxy-2-oxohept-3-enedioate + H+ => 2-Hydroxyhepta-2-4-dienedioate + CO2  (cytosol)
   Genes: JKJGDJ_02348
   MetaNetX MNXR142617

6. 2hh24dd hydratase
   2-Hydroxyhepta-2-4-dienedioate + H2O => 4-Hydroxy-2-ketopimelate  (cytosol)
   MetaNetX MNXR94799

7. 4h2kpi Lyase, EC 4.1.2.52
   4-Hydroxy-2-ketopimelate => Pyruvate + Succinic semialdehyde  (cytosol)
   Genes: JKJGDJ_04237
   Rhea 25788, 25789; KEGG R01645; MetaNetX MNXR95000